One subsystem of lane122s000601_bin.7.o (franciscozorrilla/soil_auxo), a genome-scale metabolic model of an organism or community that the file does not name: 8 reactions and 1 gene.
The model file names no subsystems; reactions are grouped by the subsystem or pathway that their identifiers have in BiGG, VMH, KEGG or MetaCyc, so a group may be only a fragment of its pathway.

1. FMN dependent monooxygenase  ethanesulfonate
   Ethanesulfonate + Flavin mononucleotide reduced C17H21N4O9P + O2 => Acetaldehyde + FMN C17H19N4O9P + H2O + H+ + Sulfite  (cytosol)
   Genes: k141_296578_flag_1_multi_3_0000_len_5696_4
   MetaNetX MNXR99486

2. Sulfite reductase  NADPH2, EC 1.8.1.2
   3 H2O + Hydrogen sulfide + 3 NADP+ <=> 5 H+ + 3 NADPH + Sulfite  (cytosol)
   Rhea 13801, 13802; KEGG R00858; MetaNetX MNXR104650

3. FMN dependent monooxygenase  butanesulfonate
   Butanesulfonate + Flavin mononucleotide reduced C17H21N4O9P + O2 => Butanal + FMN C17H19N4O9P + H2O + H+ + Sulfite  (cytosol)
   Genes: k141_296578_flag_1_multi_3_0000_len_5696_4
   MetaNetX MNXR99488

4. FMN dependent monooxygenase  hexanesulfonate
   Flavin mononucleotide reduced C17H21N4O9P + Hexanesulfonate + O2 => FMN C17H19N4O9P + H2O + H+ + Hexanal + Sulfite  (cytosol)
   Genes: k141_296578_flag_1_multi_3_0000_len_5696_4
   MetaNetX MNXR99490

5. FMN dependent monooxygenase  taurine
   Flavin mononucleotide reduced C17H21N4O9P + O2 + Taurine => Aminoacetaldehyde C2H5NO + FMN C17H19N4O9P + H2O + H+ + Sulfite  (cytosol)
   Genes: k141_296578_flag_1_multi_3_0000_len_5696_4
   MetaNetX MNXR99492

6. FMN dependent monooxygenase  sulfoacetate
   Flavin mononucleotide reduced C17H21N4O9P + O2 + Sulfoacetate => FMN C17H19N4O9P + Glyoxylate + H2O + H+ + Sulfite  (cytosol)
   Genes: k141_296578_flag_1_multi_3_0000_len_5696_4
   MetaNetX MNXR99494

7. FMN dependent monooxygenase  isethionate
   Flavin mononucleotide reduced C17H21N4O9P + Isethionate + O2 => FMN C17H19N4O9P + Glycolaldehyde + H2O + H+ + Sulfite  (cytosol)
   Genes: k141_296578_flag_1_multi_3_0000_len_5696_4
   MetaNetX MNXR99496

8. FmnRD dependent monooxygenase  methanesulfonate
   Flavin mononucleotide reduced C17H21N4O9P + Methanesulfonate + O2 => Formaldehyde + FMN C17H19N4O9P + H2O + H+ + Sulfite  (cytosol)
   Genes: k141_296578_flag_1_multi_3_0000_len_5696_4
   MetaNetX MNXR99497

Subsystem: Phosphate and sulfur